Pathway: Thiamine metabolism - Acidithiobacillus ferrooxidans ATCC 23270
KEGG pathway afr00730
Organism: Acidithiobacillus ferrooxidans ATCC 23270 (Prokaryotes > Bacteria > other Pseudomonadota > Acidithiobacillus)
Projected from a reference pathway through KEGG orthologs, so not all of it need apply to this organism.
Class: Metabolism > Metabolism of cofactors and vitamins

[Thiamine biosynthesis, prokaryotes, AIR (+ DXP/glycine) => TMP/TPP (module M00895, partly present)]
1) Sulfur-carrier protein => Adenylyl-[sulfur-carrier protein]. Reaction R07459. No gene is listed for this step.
2) Adenylyl-[sulfur-carrier protein] => Thiocarboxy-[sulfur-carrier protein]. Reaction R07461. No gene is listed for this step.
3) New starting compound: Glycine => Iminoglycine. Glycine + Oxygen <=> Iminoglycine + Hydrogen peroxide (R07463, EC 1.4.3.19). Catalysed by glycine oxidase: AFE_1956.
4) 1-Deoxy-D-xylulose 5-phosphate + Iminoglycine + Thiocarboxy-[sulfur-carrier protein] => 2-[(2R,5Z)-2-Carboxy-4-methylthiazol-5(2H)-ylidene]ethyl phosphate. 1-Deoxy-D-xylulose 5-phosphate + Iminoglycine + Thiocarboxy-[sulfur-carrier protein] <=> 2-[(2R,5Z)-2-Carboxy-4-methylthiazol-5(2H)-ylidene]ethyl phosphate + Sulfur-carrier protein + 2 H2O (R10247, EC 2.8.1.10). Catalysed by thiazole synthase: thiG (AFE_0643).
5) 2-[(2R,5Z)-2-Carboxy-4-methylthiazol-5(2H)-ylidene]ethyl phosphate => 2-(2-Carboxy-4-methylthiazol-5-yl)ethyl phosphate. Reaction R09977. No gene is listed for this step.
6) New starting compound: Aminoimidazole ribotide => 4-Amino-2-methyl-5-(phosphooxymethyl)pyrimidine. Aminoimidazole ribotide + S-Adenosyl-L-methionine <=> 4-Amino-2-methyl-5-(phosphooxymethyl)pyrimidine + 5'-Deoxyadenosine + L-Methionine + Formate + CO (R03472, EC 4.1.99.17). Catalysed by phosphomethylpyrimidine synthase: thiC (AFE_0948).
7) 4-Amino-2-methyl-5-(phosphooxymethyl)pyrimidine => 4-Amino-5-hydroxymethyl-2-methylpyrimidine diphosphate. ATP + 4-Amino-2-methyl-5-(phosphooxymethyl)pyrimidine <=> ADP + 4-Amino-5-hydroxymethyl-2-methylpyrimidine diphosphate (R04509, EC 2.7.4.7). Catalysed by hydroxymethylpyrimidine/phosphomethylpyrimidine kinase: AFE_3305.
8) 4-Amino-5-hydroxymethyl-2-methylpyrimidine diphosphate + 2-(2-Carboxy-4-methylthiazol-5-yl)ethyl phosphate => Thiamin monophosphate. 4-Amino-5-hydroxymethyl-2-methylpyrimidine diphosphate + 2-(2-Carboxy-4-methylthiazol-5-yl)ethyl phosphate <=> Thiamin monophosphate + Diphosphate + CO2 (R10712, EC 2.5.1.3). Catalysed by thiamine-phosphate pyrophosphorylase: thiE (AFE_3304).
9) Thiamin monophosphate => Thiamin diphosphate. ATP + Thiamin monophosphate <=> ADP + Thiamin diphosphate (R00617, EC 2.7.4.16). Catalysed by thiamine-monophosphate kinase: thiL (AFE_0928).

[Thiamine salvage pathway, HMP/HET => TMP (module M00899, partly present)]
1) 5-(2-Hydroxyethyl)-4-methylthiazole => 4-Methyl-5-(2-phosphooxyethyl)thiazole. Reaction R04448. No gene is listed for this step.
2) New starting compound: 4-Amino-5-hydroxymethyl-2-methylpyrimidine => 4-Amino-2-methyl-5-(phosphooxymethyl)pyrimidine. ATP + 4-Amino-5-hydroxymethyl-2-methylpyrimidine <=> ADP + 4-Amino-2-methyl-5-(phosphooxymethyl)pyrimidine (R03471, EC 2.7.1.49). Catalysed by hydroxymethylpyrimidine/phosphomethylpyrimidine kinase: AFE_3305.
3) 4-Amino-2-methyl-5-(phosphooxymethyl)pyrimidine => 4-Amino-5-hydroxymethyl-2-methylpyrimidine diphosphate. Reaction R04509 (AFE_3305), as in step 7 of module M00895.
4) 4-Amino-5-hydroxymethyl-2-methylpyrimidine diphosphate + 4-Methyl-5-(2-phosphooxyethyl)thiazole => Thiamin monophosphate. 4-Amino-5-hydroxymethyl-2-methylpyrimidine diphosphate + 4-Methyl-5-(2-phosphooxyethyl)thiazole <=> Diphosphate + Thiamin monophosphate (R03223, EC 2.5.1.3). Catalysed by thiamine-phosphate pyrophosphorylase: thiE.

[Further reactions]
- Thiamin diphosphate => Thiamin triphosphate. Thiamin diphosphate + ADP <=> Thiamin triphosphate + AMP (R11319, EC 2.7.4.3). Catalysed by adenylate kinase: adk (AFE_0348).
- D-Glyceraldehyde 3-phosphate + Pyruvate => 1-Deoxy-D-xylulose 5-phosphate. Pyruvate + D-Glyceraldehyde 3-phosphate <=> 1-Deoxy-D-xylulose 5-phosphate + CO2 (R05636, EC 2.2.1.7). Catalysed by 1-deoxy-D-xylulose-5-phosphate synthase: dxs (AFE_1974).
- [Enzyme]-cysteine + L-Cysteine => [Enzyme]-S-sulfanylcysteine. [Enzyme]-cysteine + L-Cysteine <=> [Enzyme]-S-sulfanylcysteine + L-Alanine (R07460, EC 2.8.1.7). Catalysed by cysteine desulfurase: iscS-3 (AFE_0673), iscS-2 (AFE_1507), iscS-1 (AFE_1537).
